Peptide metabolism in Cutibacterium acnes HL046PA2
Subsystem of AGORA2 Cutibacterium acnes HL046PA2, a genome-scale metabolic model of Cutibacterium acnes HL046PA2, version 2.01. It holds 18 reactions and 5 genes.

reaction | equation | compartment | EC | gene rule | PMID
ALAASP1c: Hydrolysis of L-alanyl-L-aspartate | L-alanyl-L-aspartate + Water <-> L-alanine + L-aspartate | cytosol | 3.4.11.23 | (HMPREF9593_RS07635 or HMPREF9593_RS03195) or HMPREF9593_RS07485 or (HMPREF9593_RS04080 or HMPREF9593_RS04075) or (HMPREF9593_RS04080 or HMPREF9593_RS04075) | -
ALAGLN1c: Hydrolysis of L-alanyl-L-glutamine | L-alanyl-L-glutamine + Water <-> L-alanine + L-glutamine | cytosol | 3.4.11.23 | (HMPREF9593_RS07635 or HMPREF9593_RS03195) or HMPREF9593_RS07485 or (HMPREF9593_RS04080 or HMPREF9593_RS04075) or (HMPREF9593_RS04080 or HMPREF9593_RS04075) | -
ALAGLU1c: Hydrolysis of L-alanyl-L-glutamate | L-alanyl-L-glutamate + Water <-> L-alanine + L-glutamate | cytosol | 3.4.11.23 | (HMPREF9593_RS07635 or HMPREF9593_RS03195) or HMPREF9593_RS07485 or (HMPREF9593_RS04080 or HMPREF9593_RS04075) or (HMPREF9593_RS04075 or HMPREF9593_RS04080) | -
ALAGLY1c: Hydrolysis of L-alanylglycine | L-alanylglycine + Water <-> L-alanine + Glycine | cytosol | 3.4.11.23 | (HMPREF9593_RS07635 or HMPREF9593_RS03195) or HMPREF9593_RS07485 or (HMPREF9593_RS04075 or HMPREF9593_RS04080) or (HMPREF9593_RS04080 or HMPREF9593_RS04075) | -
ALAHIS1c: Hydrolysis of L-alanyl-L-histidine | L-alanyl-L-histidine + Water <-> L-alanine + L-histidine | cytosol | 3.4.11.23 | (HMPREF9593_RS03195 or HMPREF9593_RS07635) or HMPREF9593_RS07485 or (HMPREF9593_RS04075 or HMPREF9593_RS04080) or (HMPREF9593_RS04080 or HMPREF9593_RS04075) | -
ALALEU1c: Hydrolysis of L-alanyl-L-leucine | L-alanyl-L-leucine + Water <-> L-alanine + L-leucine | cytosol | 3.4.11.23 | (HMPREF9593_RS03195 or HMPREF9593_RS07635) or HMPREF9593_RS07485 or (HMPREF9593_RS04075 or HMPREF9593_RS04080) or (HMPREF9593_RS04075 or HMPREF9593_RS04080) | -
ALATHR1c: Hydrolysis of L-alanyl-L-threonine | L-alanyl-L-threonine + Water <-> L-alanine + L-threonine | cytosol | 3.4.11.23 | (HMPREF9593_RS03195 or HMPREF9593_RS07635) or HMPREF9593_RS07485 or (HMPREF9593_RS04080 or HMPREF9593_RS04075) or (HMPREF9593_RS04075 or HMPREF9593_RS04080) | -
METALA1c: Hydrolysis of L-methionyl-L-alanine | Water + L-methionyl-L-alanine <-> L-alanine + L-methionine | cytosol | 3.4.11.23 | (HMPREF9593_RS03195 or HMPREF9593_RS07635) or HMPREF9593_RS07485 or (HMPREF9593_RS04075 or HMPREF9593_RS04080) or (HMPREF9593_RS04075 or HMPREF9593_RS04080) | -
GLYMET1c: Hydrolysis of Glycyl-L-methionine | Glycyl-L-methionine + Water <-> Glycine + L-methionine | cytosol | 3.4.11.23 | (HMPREF9593_RS07635 or HMPREF9593_RS03195) or HMPREF9593_RS07485 or (HMPREF9593_RS04075 or HMPREF9593_RS04080) or (HMPREF9593_RS04080 or HMPREF9593_RS04075) | -
GLYASN1c: Hydrolysis of Glycyl-L-asparagine | Glycyl-L-asparagine + Water <-> L-asparagine + Glycine | cytosol | 3.4.11.23 | (HMPREF9593_RS03195 or HMPREF9593_RS07635) or HMPREF9593_RS07485 or (HMPREF9593_RS04075 or HMPREF9593_RS04080) or (HMPREF9593_RS04075 or HMPREF9593_RS04080) | -
GLYASP1c: Hydrolysis of Glycyl-L-aspartate | Glycyl-L-aspartate + Water <-> L-aspartate + Glycine | cytosol | 3.4.11.23 | (HMPREF9593_RS07635 or HMPREF9593_RS03195) or HMPREF9593_RS07485 or (HMPREF9593_RS04080 or HMPREF9593_RS04075) or (HMPREF9593_RS04080 or HMPREF9593_RS04075) | -
GLYGLN1c: Hydrolysis of Glycyl-L-glutamine | Glycyl-L-glutamine + Water <-> L-glutamine + Glycine | cytosol | 3.4.11.23 | (HMPREF9593_RS07635 or HMPREF9593_RS03195) or HMPREF9593_RS07485 or (HMPREF9593_RS04080 or HMPREF9593_RS04075) or (HMPREF9593_RS04075 or HMPREF9593_RS04080) | -
GLYGLU1c: Hydrolysis of Glycyl-L-glutamate | Glycyl-L-glutamate + Water <-> L-glutamate + Glycine | cytosol | 3.4.11.23 | (HMPREF9593_RS07635 or HMPREF9593_RS03195) or HMPREF9593_RS07485 or (HMPREF9593_RS04075 or HMPREF9593_RS04080) or (HMPREF9593_RS04080 or HMPREF9593_RS04075) | -
GLYLEUHYDROc: Hydrolysis of Glycylleucine | Glycylleucine + Water <-> Glycine + L-leucine | cytosol | 3.4.11.2 | (HMPREF9593_RS07635 or HMPREF9593_RS03195) or HMPREF9593_RS07485 or (HMPREF9593_RS04075 or HMPREF9593_RS04080) or (HMPREF9593_RS04080 or HMPREF9593_RS04075) | -
GLYPHEHYc: Hydrolysis of Glycylphenylalanine | Glycylphenylalanine + Water <-> Glycine + L-phenylalanine | cytosol | 3.4.11.2 | (HMPREF9593_RS07635 or HMPREF9593_RS03195) or HMPREF9593_RS07485 or (HMPREF9593_RS04080 or HMPREF9593_RS04075) or (HMPREF9593_RS04075 or HMPREF9593_RS04080) | -
GLYPROPRO1c: Hydrolysis of Prolylglycine | Glycylproline + Water <-> Glycine + L-proline | cytosol | 3.4.13.18 | (HMPREF9593_RS03195 or HMPREF9593_RS07635) or HMPREF9593_RS07485 or (HMPREF9593_RS04075 or HMPREF9593_RS04080) or (HMPREF9593_RS04080 or HMPREF9593_RS04075) | -
GLYTYR1c: Hydrolysis of Glycyl-L-tyrosine | Glycyl-L-tyrosine + Water <-> Glycine + L-tyrosine | cytosol | 3.4.11.23 | (HMPREF9593_RS07635 or HMPREF9593_RS03195) or HMPREF9593_RS07485 or (HMPREF9593_RS04075 or HMPREF9593_RS04080) or (HMPREF9593_RS04080 or HMPREF9593_RS04075) | -
AMPTASEGC: Gly-Cys aminopeptidase | Gly-Cys + Water -> L-cysteine + Glycine | cytosol | - | (HMPREF9593_RS07635 or HMPREF9593_RS03195) or HMPREF9593_RS07485 or (HMPREF9593_RS04075 or HMPREF9593_RS04080) or (HMPREF9593_RS04080 or HMPREF9593_RS04075) | -